blankName (saracardoso/Metabolic_Models): Ether lipid metabolism
Organism: Homo sapiens
8 reactions and 40 genes.

1. MAR07598, EC 3.1.3.4
   2-acyl-1-alkyl-sn-glycero-3-phosphate + H2O => 1-alkyl-2-acylglycerol + Pi  (cytosol)
   Genes: PLPP1 or LPIN2 or PLPPR2 or PLPPR4 or PLPPR3 or LPIN3 or LPIN1 or PLPP2 or PLPP5 or PLPP3 or PLPP4
   KEGG R04162; MetaNetX MNXR108700

2. MAR07600, EC 2.7.8.2
   1-alkyl-2-acylglycerol + CDP-choline => 1-radyl-2-acyl-sn-glycero-3-phosphocholine + CMP + H+  (cytosol)
   Genes: CHPT1 or CEPT1
   KEGG R07389; MetaNetX MNXR95531

3. MAR07615, EC 3.1.1.4
   1-radyl-2-acyl-sn-glycero-3-phosphocholine + H2O => 1-organyl-2-lyso-sn-glycero-3-phosphocholine + H+ + fatty acid pool  (cytosol)
   Genes: PLA2G10 or PLA2G3 or PLA2G4C or PLA2G4A or PLA2G2D or PLA2G12A or PLA2G5 or PLA2G12B or PLA2G2F or PLA2G4D or PLB1 or PLA2G4F or JMJD7-PLA2G4B or PLA2G1B or PLAAT3 or PLA2G6 or PLA2G2C or PLA2G4E or PLA2G2A or PLA2G2E or PLA2G4B
   KEGG R07387; MetaNetX MNXR111044 Closed in the default model.

4. MAR07614, EC 2.3.1.23
   1-organyl-2-lyso-sn-glycero-3-phosphocholine + acyl-CoA pool => 1-radyl-2-acyl-sn-glycero-3-phosphocholine + CoA  (cytosol)
   Genes: LPCAT2 or LPCAT3 or LPCAT1 or LPCAT4
   KEGG R03438; MetaNetX MNXR108170 Closed in the default model.

5. MAR07610, EC 2.7.8.2
   1-alkyl-2-acetyl-sn-glycerol + CDP-choline <=> 2-acetyl-1-alkyl-sn-glycero-3-phosphocholine + CMP + H+  (cytosol)
   Genes: CHPT1 or CEPT1
   KEGG R04321; MetaNetX MNXR108810

6. fatty acyl-CoA reduction (MAR10061)
   2 H+ + 2 NADPH + acyl-CoA pool => CoA + 2 NADP+ + Hydroxy Alkyl Chain  (peroxisome)
   Genes: FAR2 or FAR1
   MetaNetX MNXR112893

7. MAR07602, EC 2.3.1.23
   1-(1-alkenyl)-sn-glycero-3-phosphoethanolamine + acyl-CoA pool => CoA + O-1-alk-1-enyl-2-acyl-sn-glycero-3-phosphoethanolamine  (cytosol)
   Genes: LPCAT2 or LPCAT3 or LPCAT1 or LPCAT4
   KEGG R04413; MetaNetX MNXR108876 Closed in the default model.

8. MAR07603, EC 3.1.1.4
   H2O + O-1-alk-1-enyl-2-acyl-sn-glycero-3-phosphoethanolamine => 1-(1-alkenyl)-sn-glycero-3-phosphoethanolamine + H+ + fatty acid pool  (cytosol)
   Genes: PLA2G10 or PLA2G3 or PLA2G4C or PLA2G4A or PLA2G2D or PLA2G12A or PLA2G5 or PLA2G12B or PLA2G2F or PLA2G4D or PLB1 or PLA2G4F or JMJD7-PLA2G4B or PLA2G1B or PLAAT3 or PLA2G6 or PLA2G2C or PLA2G4E or PLA2G2A or PLA2G2E or PLA2G4B
   KEGG R07379; MetaNetX MNXR111036 Closed in the default model.

Genes: PLPP1, LPIN2, PLPPR2, PLPPR4, PLPPR3, LPIN3, LPIN1, PLPP2, PLPP5, PLPP3, PLPP4, CHPT1, CEPT1, LPCAT2, LPCAT3, LPCAT1, LPCAT4, PLA2G10, PLA2G3, PLA2G4C, PLA2G4A, PLA2G2D, PLA2G12A, PLA2G5, PLA2G12B, PLA2G2F, PLA2G4D, PLB1, PLA2G4F, JMJD7-PLA2G4B, PLA2G1B, PLAAT3, PLA2G6, PLA2G2C, PLA2G4E, PLA2G2A, PLA2G2E, PLA2G4B, FAR2, FAR1